Selenoamino acid metabolism in an organism or community that the file does not name
Subsystem of SRR9222112.asm1 (Gibbons-Lab/2021_microbiome_course_data), a genome-scale metabolic model of an organism or community that the file does not name. It holds 4 reactions and 2 genes.
The model file names no subsystems; reactions are grouped by the subsystem or pathway that their identifiers have in BiGG, VMH, KEGG or MetaCyc, so a group may be only a fragment of its pathway.

1. Selenate adenylyltransferase (SELADT), EC 2.7.7.4
   ATP + H+ + Selenate -> Adenylylselenate + Diphosphate  (cytosol)

2. Adenylyl-selenate kinase (ADSELK), EC 2.7.1.25
   Adenylylselenate + ATP -> 3'-Phosphoadenylylselenate + ADP + H+  (cytosol)

3. O3-Acetyl-L-serine acetate-lyase (adding hydrogen sulfide), cytosol (ACSERL), EC 2.5.1.47
   O-Acetyl-L-serine + Selenide -> Acetate + Selenocysteine  (cytosol)
   Genes: k79_124_8

4. Selenocysteine lyase (nadph) (SELCYSLY3)
   NADPH + Selenocysteine -> L-Alanine + NADP+ + Selenide  (cytosol)
   Genes: k79_17_27

Genes: k79_124_8, k79_17_27